AGORA2 Bacillus cereus VD148: Flavonoid, isoflavonoid, and polyphenol metabolism
Organism: Bacillus cereus VD148
33 reactions and 22 genes.

1. S-Adenosyl-L-methionine:Anhalonidine O-methyltransferase (AHDNMT)
   Anhalonidine + S-Adenosyl-L-methionine ⇌ S-Adenosyl-L-homocysteine + Anhalonine + H+  (cytosol)
   Genes: WP_000428841.1 or IK3_RS21415

2. S-adenosyl-L-methionine:aklanonate O-methyltransferase (AKMT)
   Aklanonic acid + S-Adenosyl-L-methionine ⇌ S-Adenosyl-L-homocysteine + Aklanonic acid methyl ester  (cytosol)
   Genes: WP_000428841.1 or IK3_RS21415

3. S-Adenosyl-L-methionine:zymosterol C-methyltransferase (AMZMT)
   S-Adenosyl-L-methionine + zymosterol ⇌ S-Adenosyl-L-homocysteine + Fecosterol + H+  (cytosol)
   Genes: IK3_RS16515 or WP_000679621.1

4. S-Adenosyl-L-methionine: Cycloartenol Methyltransferase (CARTNLMT)
   S-Adenosyl-L-methionine + Cycloartenol ⇌ 24-Methylenecycloartanol + S-Adenosyl-L-homocysteine + H+  (cytosol)
   Genes: WP_000679621.1 or IK3_RS16515

5. S-Adenosyl-L-methionine:D-cathine N-methyltransferase (CTHNMT)
   S-Adenosyl-L-methionine + Cathine ⇌ S-Adenosyl-L-homocysteine + H+ + (+)-Pseudoephedrine  (cytosol)
   Genes: IK3_RS21415 or WP_000428841.1

6. S-adenosyl-L-methionine:4-demethylpremithramycinone O-methyltransferase (DMPTCNMT)
   4-Demethylpremithramycinone + S-Adenosyl-L-methionine ⇌ S-Adenosyl-L-homocysteine + H+ + Premithramycinone  (cytosol)
   Genes: WP_000428841.1 or IK3_RS21415

7. S-adenosyl-L-methionine:demethylspheroidene O-methyltransferase (DMSDMT)
   S-Adenosyl-L-methionine + Hydroxyspirilloxanthin ⇌ S-Adenosyl-L-homocysteine + H+ + Spirilloxanthin  (cytosol)
   Genes: WP_000428841.1 or IK3_RS21415

8. S-adenosyl-L-methionine:demethylspheroidene O-methyltransferase (DMSDNMT)
   3,4-Dehydrorhodopin + S-Adenosyl-L-methionine ⇌ S-Adenosyl-L-homocysteine + Anhydrorhodovibrin + H+  (cytosol)
   Genes: WP_000428841.1 or IK3_RS21415

9. S-adenosyl-L-methionine:demethylspheroidene O-methyltransferase (DMSPDMT)
   S-Adenosyl-L-methionine + Demethylspheroidene ⇌ S-Adenosyl-L-homocysteine + H+ + Spheroidene  (cytosol)
   Genes: IK3_RS21415 or WP_000428841.1

10. S-adenosyl-L-methionine:demethylspheroidene O-methyltransferase (DMSPDNMT)
   3,4-Dihydrorhodovibrin + S-Adenosyl-L-methionine ⇌ S-Adenosyl-L-homocysteine + H+ + 3,4,3,4-Tetrahydrospirilloxanthin  (cytosol)
   Genes: WP_000428841.1 or IK3_RS21415

11. S-adenosyl-L-methionine:demethylspheroidene O-methyltransferase (DMTHSMT)
   S-Adenosyl-L-methionine + Rhodopin ⇌ 3,4-Dihydroanhydrorhodovibrin + S-Adenosyl-L-homocysteine + H+  (cytosol)
   Genes: WP_000428841.1 or IK3_RS21415

12. S-Adenosyl-L-methionine: Floramultine O-methyltransferase (FMLTNMT)
   S-Adenosyl-L-methionine + Floramultine ⇌ S-Adenosyl-L-homocysteine + H+ + Kreysigine  (cytosol)
   Genes: IK3_RS21415 or WP_000428841.1

13. S-Adenosyl-L-methionine: 2-Hexaprenyl-6-methoxy-1,4-benzoquinone methyltransferase (HMBQMT)
   2-Hexaprenyl-6-methoxy-1,4-benzoquinone + S-Adenosyl-L-methionine ⇌ 2-Hexaprenyl-3-methyl-6-methoxy-1,4-benzoquinone + S-Adenosyl-L-homocysteine + H+  (cytosol)
   Genes: WP_000428841.1 or IK3_RS21415

14. S-Adenosyl-L-methionine: 2-Hexaprenyl-6-hydroxyphenol methyltransferase (HPHPMT)
   2-Hexaprenyl-6-hydroxyphenol + S-Adenosyl-L-methionine ⇌ 2-Hexaprenyl-6-methoxyphenol + S-Adenosyl-L-homocysteine + H+  (cytosol)
   Genes: IK3_RS21415 or WP_000428841.1

15. S-Adenosyl-L-methionine:Isoandrocymbine O-methyltransferase (IACBNMT)
   S-Adenosyl-L-methionine + Isoandrocymbine ⇌ S-Adenosyl-L-homocysteine + H+ + O-Methylandrocymbine  (cytosol)
   Genes: WP_000428841.1 or IK3_RS21415

16. S-adenosyl-L-methionine:juvenile hormone III acid O-methyltransferase (JHIIIMT)
   S-Adenosyl-L-methionine + Juvenile hormone III acid ⇌ S-Adenosyl-L-homocysteine + Juvenile hormone III  (cytosol)
   Genes: WP_000428841.1 or IK3_RS21415

17. S-adenosyl-L-methionine:2-methyl-6-phytyl-1,4-benzoquinol C3-methyltransferase (MBQMT)
   2-Methyl-6-phytylquinol + S-Adenosyl-L-methionine ⇌ 2,3-Dimethyl-5-phytylquinol + S-Adenosyl-L-homocysteine + H+  (cytosol)
   Genes: WP_000428841.1 or IK3_RS21415

18. S-adenosyl-L-methionine:16-methoxy-2,3-dihydro-3-hydroxytabersonine N-methyltransferase (MDHHTMT)
   16-Methoxy-2,3-dihydro-3-hydroxytabersonine + S-Adenosyl-L-methionine ⇌ S-Adenosyl-L-homocysteine + Deacetoxyvindoline + H+  (cytosol)
   Genes: IK3_RS19730 or WP_000853149.1

19. S-Adenosyl-L-methionine:norephedrine N-methyltransferase (NEDNMT)
   S-Adenosyl-L-methionine + Norephedrine ⇌ S-Adenosyl-L-homocysteine + Ephedrine + H+  (cytosol)
   Genes: IK3_RS21415 or WP_000428841.1

20. S-adenosyl-L-methionine:nogalonic-acid O-methyltransferase (NGNTMT)
   S-Adenosyl-L-methionine + Nogalonic acid ⇌ S-Adenosyl-L-homocysteine + Nogalonic acid methyl ester  (cytosol)
   Genes: IK3_RS21415 or WP_000428841.1

21. Deoxylimonate A-ring-lactonohydrolase (DOLH)
   Deoxylimonate + H2O ⇌ Deoxylimononic acid D-ring-lactone + H+  (cytosol)
   Genes: IK3_RS03865 or IK3_RS18520

22. hydroxycinnamoyl-CoA:anthocyanidin 3,5-diglucoside 5-O-glucoside-6-O-hydroxycinnamoyltransferase (HCCOAHCLT)
   Caffeoyl-CoA + Pelargonidin 3,5-di-beta-D-glucoside ⇌ CoA + H+ + Pelargonidin 3-glucoside 5-caffeoylglucoside  (cytosol)
   Genes: IK3_RS00155

23. hydroxycinnamoyl-CoA:anthocyanidin 3,5-diglucoside 5-O-glucoside-6-O-hydroxycinnamoyltransferase (HCCOAHCMLT)
   Caffeoyl-CoA + Delphinidin 3,5-diglucoside ⇌ CoA + Delphinidin 3-glucoside 5-caffoyl-glucoside + H+  (cytosol)
   Genes: IK3_RS00155

24. hydroxycinnamoyl-CoA:anthocyanidin 3,5-diglucoside 5-O-glucoside-6-O-hydroxycinnamoyltransferase (HCCOAHCT)
   4-coumaroyl-CoA(4-) + Pelargonidin 3,5-di-beta-D-glucoside ⇌ Pelargonidin 3-O-beta-D-glucoside 5-O-(6-coumaroyl-beta-D-glucoside) + CoA  (cytosol)
   Genes: IK3_RS00155

25. hydroxycinnamoyl-CoA:anthocyanidin 3,5-diglucoside 5-O-glucoside-6-O-hydroxycinnamoyltransferase (HCLCOAHCT)
   4-coumaroyl-CoA(4-) + Delphinidin 3,5-diglucoside ⇌ Delphinidin 3-O-beta-D-glucoside 5-O-(6-coumaroyl-beta-D-glucoside) + CoA  (cytosol)
   Genes: IK3_RS00155

26. hydroxycinnamoyl-CoA:anthocyanidin 3,5-diglucoside 5-O-glucoside-6-O-hydroxycinnamoyltransferase (HCMLCOAHCLT)
   Caffeoyl-CoA + Cyanin ⇌ Cyanidin 3-glucoside 5-caffeoylglucoside + CoA + H+  (cytosol)
   Genes: IK3_RS00155

27. hydroxycinnamoyl-CoA:anthocyanidin 3,5-diglucoside 5-O-glucoside-6-O-hydroxycinnamoyltransferase (HCMLCOAHCT)
   4-coumaroyl-CoA(4-) + Cyanin ⇌ Cyanidin 3-O-beta-D-glucoside 5-O-(6-coumaroyl-beta-D-glucoside) + CoA  (cytosol)
   Genes: IK3_RS00155

28. Kievitone-hydrate hydro-lyase (KVTNHHL)
   Kievitone hydrate ⇌ H2O + Kievitone  (cytosol)
   Genes: IK3_RS09725

29. (R)-mandelate:NAD+ 2-oxidoreductase (MNDLTOR)
   NAD+ + (R)-Mandelate ⇌ Benzoylformate + H+ + NADH  (cytosol)
   Genes: WP_000039424.1 or IK3_RS15610 or WP_000414844.1 or IK3_RS08645

30. (R)-(+)-Citronellal:NAD+ Oxidoreductase (RCTRNLOR)
   H2O + NAD+ + (R)-(+)-Citronellal ⇌ Citronellate + 2 H+ + NADH  (cytosol)
   Genes: WP_000039424.1 or IK3_RS08645 or WP_000414844.1 or IK3_RS15610

31. (S)-(-)-Citronellal:NAD+ Oxidoreductase (SCTRNLOR)
   H2O + NAD+ + (S)-3,7-Dimethyloct-6-enal ⇌ Citronellate + 2 H+ + NADH  (cytosol)
   Genes: IK3_RS08645 or WP_000414844.1 or IK3_RS15610 or WP_000039424.1

32. violaxanthin-neoxanthin isomerase (epoxide-opening) (VXNTHNNI)
   Violaxanthin ⇌ Neoxanthin  (cytosol)
   Genes: WP_000208274.1 or IK3_RS15110 or WP_001166462.1 or WP_000102868.1 or WP_001042060.1 or WP_001033547.1 or WP_000134950.1 or WP_000264991.1

33. violaxanthin-neoxanthin isomerase (epoxide-opening) (VXTHNNXI)
   9-cis-Neoxanthin ⇌ 9-cis-Violaxanthin  (cytosol)
   Genes: IK3_RS15110 or WP_001166462.1 or WP_000102868.1 or WP_000208274.1 or WP_000134950.1 or WP_001033547.1 or WP_000264991.1 or WP_001042060.1